Oxidative phosphorylation in Saccharomyces cerevisiae S288C
Subsystem of The Consensus Genome-Scale Metabolic Model of Yeast (hongzhonglu/digital_cell_course), a genome-scale metabolic model of Saccharomyces cerevisiae S288C. It holds 8 reactions and 52 genes.

reaction | equation | compartment | EC | gene rule | PMID
r_0226: ATP synthase | ADP [mitochondrion] + 3 H+ [cytoplasm] + phosphate [mitochondrion] => ATP [mitochondrion] + 2 H+ [mitochondrion] + H2O [mitochondrion] | several | 3.6.3.14 | ATP8 [Q0080] and ATP6 [Q0085] and OLI1 [Q0130] and ATP1 [YBL099W] and ATP3 [YBR039W] and ATP16 [YDL004W] and ATP5 [YDR298C] and ATP17 [YDR377W] and ATP2 [YJR121W] and ATP7 [YKL016C] and ATP14 [YLR295C] and ATP18 [YML081C-A] and ATP4 [YPL078C] and ATP15 [YPL271W] and TIM11 [YDR322C-A] and ATP20 [YPR020W] and ATP19 [YOL077W-A] | 6223276, 10576729
r_0568: inorganic diphosphatase | diphosphate + H2O => H+ + 2 phosphate | cytoplasm | 3.6.1.1 | IPP1 [YBR011C] | 8224193
r_0770: NADH dehydrogenase, cytosolic/mitochondrial | H+ [cytoplasm] + NADH [cytoplasm] + ubiquinone-6 [mitochondrion] => NAD [cytoplasm] + ubiquinol-6 [mitochondrion] | several | 1.6.5.9 | NDE2 [YDL085W] or NDE1 [YMR145C] | 9733747
r_0773: NADH:ubiquinone oxidoreductase | H+ + NADH + ubiquinone-6 => NAD + ubiquinol-6 | mitochondrion | 1.6.5.9 | NDI1 [YML120C] | -
r_4722: polyphosphate polymerase, c | 2 ATP [cytoplasm] + H2O [cytoplasm] => 2 ADP [cytoplasm] + H+ [cytoplasm] + polyphosphate [vacuole] | several | 2.7.4.1 | VTC4 [YJL012C] | -
r_0438: ferrocytochrome-c:oxygen oxidoreductase | ferrocytochrome c [mitochondrion] + 1.266 H+ [mitochondrion] + 0.25 oxygen [mitochondrion] => ferricytochrome c [mitochondrion] + 0.633 H+ [cytoplasm] + 0.5 H2O [mitochondrion] | several | 1.9.3.1 | (COX1 [Q0045] and COX2 [Q0250] and COX3 [Q0275] and COX9 [YDL067C] and CYC7 [YEL039C] and COX4 [YGL187C] and COX13 [YGL191W] and COX6 [YHR051W] and COX5B [YIL111W] and COX12 [YLR038C] and COX8 [YLR395C] and COX7 [YMR256C]) or (COX1 [Q0045] and COX2 [Q0250] and COX3 [Q0275] and COX9 [YDL067C] and CYC7 [YEL039C] and COX4 [YGL187C] and COX13 [YGL191W] and COX6 [YHR051W] and COX12 [YLR038C] and COX8 [YLR395C] and COX7 [YMR256C] and COX5A [YNL052W]) or (COX1 [Q0045] and COX2 [Q0250] and COX3 [Q0275] and COX9 [YDL067C] and COX4 [YGL187C] and COX13 [YGL191W] and COX6 [YHR051W] and COX5B [YIL111W] and CYC1 [YJR048W] and COX12 [YLR038C] and COX8 [YLR395C] and COX7 [YMR256C]) or (COX1 [Q0045] and COX2 [Q0250] and COX3 [Q0275] and COX9 [YDL067C] and COX4 [YGL187C] and COX13 [YGL191W] and COX6 [YHR051W] and CYC1 [YJR048W] and COX12 [YLR038C] and COX8 [YLR395C] and COX7 [YMR256C] and COX5A [YNL052W]) or (COX1 [Q0045] and COX2 [Q0250] and COX3 [Q0275] and COX9 [YDL067C] and COX23 [YHR116W] and COX20 [YDR231C] and COX18 [YGR062C] and COX16 [YJL003W] and COX11 [YPL132W] and COX19 [YLL018C-A]) | 21964735
r_0439: ubiquinol:ferricytochrome c reductase | 2 ferricytochrome c [mitochondrion] + 1.266 H+ [mitochondrion] + ubiquinol-6 [mitochondrion] => 2 ferrocytochrome c [mitochondrion] + 2.532 H+ [cytoplasm] + ubiquinone-6 [mitochondrion] | several | 1.10.2.2 | (COB [Q0105] and COR1 [YBL045C] and QCR7 [YDR529C] and RIP1 [YEL024W] and CYC7 [YEL039C] and QCR6 [YFR033C] and QCR9 [YGR183C] and QCR10 [YHR001W-A] and QCR8 [YJL166W] and CYT1 [YOR065W] and QCR2 [YPR191W]) or (COB [Q0105] and COR1 [YBL045C] and QCR7 [YDR529C] and RIP1 [YEL024W] and QCR6 [YFR033C] and QCR9 [YGR183C] and QCR10 [YHR001W-A] and QCR8 [YJL166W] and CYC1 [YJR048W] and CYT1 [YOR065W] and QCR2 [YPR191W]) | -
r_4382: thiosulfate:ferricytochrome-c oxidoreductase | 2 ferricytochrome c [mitochondrion] + 2 thiosulfate [cytoplasm] <=> 2 ferrocytochrome c [mitochondrion] + tetrathionate [cytoplasm] | several | 1.8.2.2 | - | -

Genes: ATP8, ATP6, OLI1, ATP1, ATP3, ATP16, ATP5, ATP17, ATP2, ATP7, ATP14, ATP18, ATP4, ATP15, TIM11, ATP20, ATP19, COX1, COX2, COX3, COX9, CYC7, COX4, COX13, COX6, COX5B, COX12, COX8, COX7, COX5A, CYC1, COX23, COX20, COX18, COX16, COX11, COX19, COB, COR1, QCR7, RIP1, QCR6, QCR9, QCR10, QCR8, CYT1, QCR2, IPP1, NDE2, NDE1, NDI1, VTC4